# Pinene, camphor and geraniol degradation - Bacillus cereus ATCC 10987
KEGG pathway bca00907
Organism: Bacillus cereus ATCC 10987 (Prokaryotes > Bacteria > Bacilli > Bacillus)
The steps and any description are KEGG's general ones. This genome's genes are matched to them by orthology.
Class: Metabolism > Metabolism of terpenoids and polyketides

## Reactions
  3-Hydroxy-3-(4-methylpent-3-en-1-yl)glutaryl-CoA => 7-Methyl-3-oxo-6-octenoyl-CoA. 3-Hydroxy-3-(4-methylpent-3-en-1-yl)glutaryl-CoA <=> 7-Methyl-3-oxo-6-octenoyl-CoA + Acetate (R08090, EC 4.1.3.4). Catalysed by hydroxymethylglutaryl-CoA lyase: mvaB (BCE_2551).
  7-Methyl-3-oxo-6-octenoyl-CoA => 5-Methylhex-4-enoyl-CoA. 7-Methyl-3-oxo-6-octenoyl-CoA + CoA <=> 5-Methylhex-4-enoyl-CoA + Acetyl-CoA (R08091, EC 2.3.1.16). Catalysed by acetyl-CoA acyltransferase: BCE_5143.
  5-Methyl-3-oxo-4-hexenoyl-CoA => 3-Methylcrotonyl-CoA. 5-Methyl-3-oxo-4-hexenoyl-CoA + CoA <=> 3-Methylcrotonyl-CoA + Acetyl-CoA (R08095, EC 2.3.1.16). Catalysed by acetyl-CoA acyltransferase: BCE_5143.
